Phenylobacterium-zucineum (paromita98/RECONSTRUCTION-OF-GENOME-SCALE-METABOLIC-MODEL): NAD salvage pathway III (to nicotinamide riboside)
Organism: Phenylobacterium zucineum
17 reactions and 1 gene.

- H2O + NAD => 2 H+ + AMP + Nicotinamide ribonucleotide in the cytosol. NAD+ phosphohydrolase (EC 3.6.1.9, 3.6.1.19), encoded by NC_011144_1_2481645_2481091. KEGG R00103; MetaNetX MNXR101861.
- H2O + Nicotinamide ribonucleotide => Phosphate + N-Ribosylnicotinamide in the cytosol. Nicotinamide ribonucleotide phosphohydrolase (EC 3.1.3.5), no gene assigned. KEGG R02323; MetaNetX MNXR101970.
- H2O + AMP => Phosphate + Adenosine in the cytosol. Adenosine 5'-monophosphate phosphohydrolase (EC 3.1.3.5), no gene assigned. KEGG R00183; MetaNetX MNXR102037.
- H2O + CMP => Phosphate + Cytidine in the cytosol. Cytidine-5'-monophosphate phosphohydrolase (EC 3.1.3.5), no gene assigned. KEGG R00511; MetaNetX MNXR102034.
- H2O + UMP => Phosphate + Uridine in the cytosol. Uridine 5'-monophosphate phosphohydrolase (EC 3.1.3.5), no gene assigned. KEGG R00963; MetaNetX MNXR102032.
- H2O + IMP => Phosphate + Inosine in the cytosol. Inosine 5'-monophosphate phosphohydrolase (EC 3.1.3.5), no gene assigned. KEGG R01126; MetaNetX MNXR102030.
- H2O + GMP => Phosphate + Guanosine in the cytosol. Guanosine 5'-monophosphate phosphohydrolase (EC 3.1.3.5), no gene assigned. KEGG R01227; MetaNetX MNXR100381.
- H2O + dTMP => Phosphate + Thymidine in the cytosol. Thymidylate 5'-phosphohydrolase (EC 3.1.3.5), no gene assigned. KEGG R01569; MetaNetX MNXR102035.
- H2O + dCMP => Phosphate + Deoxycytidine in the cytosol. 2'-Deoxycytidine 5'-monophosphate phosphohydrolase (EC 3.1.3.5), no gene assigned. KEGG R01664; MetaNetX MNXR102033.
- H2O + dGMP => Phosphate + Deoxyguanosine in the cytosol. 2'-Deoxyguanosine 5'-monophosphate phosphohydrolase (EC 3.1.3.5), no gene assigned. KEGG R01968; MetaNetX MNXR102038.
- H2O + dAMP => Phosphate + Deoxyadenosine in the cytosol. 2'-Deoxyadenosine 5'-monophosphate phosphohydrolase (EC 3.1.3.5), no gene assigned. KEGG R02088; MetaNetX MNXR102036.
- H2O + dUMP => Phosphate + Deoxyuridine in the cytosol. 2'-Deoxyuridine 5'-monophosphate phosphohydrolase (EC 3.1.3.5), no gene assigned. KEGG R02102; MetaNetX MNXR102028.
- H2O + XMP => Phosphate + Xanthosine in the cytosol. Xanthosine 5'-phosphate phosphohydrolase (EC 3.1.3.5), no gene assigned. KEGG R02719; MetaNetX MNXR102029.
- H2O + Deamido-NAD => 2 H+ + AMP + Nicotinate ribonucleotide in the cytosol. Deamino-NAD+ nucleotidohydrolase (EC 3.6.1.9, 3.6.1.19), encoded by NC_011144_1_2481645_2481091. KEGG R03004; MetaNetX MNXR97624.
- H2O + Nicotinate ribonucleotide => Phosphate + Nicotinate D-ribonucleoside in the cytosol. Nicotinate D-ribonucleotide phosphohydrolase (EC 3.1.3.5), no gene assigned. KEGG R03346; MetaNetX MNXR102027.
- H2O + 5'-Ribonucleotide => H+ + Phosphate + Ribonucleoside in the cytosol. 5'-ribonucleotide phosphohydrolase (EC 3.1.3.5), no gene assigned. KEGG R07297; MetaNetX MNXR110972.
- H2O + dIMP => Phosphate + Deoxyinosine in the cytosol. 5'-nucleotidase (dIMP) (EC 3.1.3.5), no gene assigned.